# Cardiolipin Biosynthesis CL(18:1(9Z)/18:2(9Z,12Z)/16:0/20:3(11Z,14Z,17Z)) (SMP0652978)

Organism: Rattus norvegicus
Category: Metabolite Pathway / Metabolic
Propagated by homology from SMP0214789

## Description
Cardiolipin (CL) is an important component of the inner mitochondrial membrane where it constitutes about 20% of the total lipid composition. It is essential for the optimal function of numerous enzymes that are involved in mitochondrial energy metabolism (Wikipedia). Cardiolipin biosynthesis occurs mainly in the mitochondria, but there also exists an alternative synthesis route for CDP-diacylglycerol that takes place in the endoplasmic reticulum. This second route may supplement this pathway. All membrane-localized enzymes are coloured dark green in the image. First, dihydroxyacetone phosphate (or glycerone phosphate) from glycolysis is used by the cytosolic enzyme glycerol-3-phosphate dehydrogenase [NAD(+)] to synthesize sn-glycerol 3-phosphate. Second, the mitochondrial outer membrane enzyme glycerol-3-phosphate acyltransferase esterifies an acyl-group to the sn-1 position of sn-glycerol 3-phosphate to form 1-acyl-sn-glycerol 3-phosphate (lysophosphatidic acid or LPA). Third, the enzyme 1-acyl-sn-glycerol-3-phosphate acyltransferase converts LPA into phosphatidic acid (PA or 1,2-diacyl-sn-glycerol 3-phosphate) by esterifying an acyl-group to the sn-2 position of the glycerol backbone. PA is then transferred to the inner mitochondrial membrane to continue cardiolipin synthesis. Fourth, magnesium-dependent phosphatidate cytidylyltransferase catalyzes the conversion of PA into CDP-diacylglycerol. Fifth, CDP-diacylglycerol--glycerol-3-phosphate 3-phosphatidyltransferase synthesizes phosphatidylglycerophosphate (PGP). Sixth, phosphatidylglycerophosphatase and protein-tyrosine phosphatase dephosphorylates PGP to form phosphatidylglycerol (PG). Last, cardiolipin synthase catalyzes the synthesis of cardiolipin by transferring a phosphatidyl group from a second CDP-diacylglycerol to PG. It requires a divalent metal cation cofactor.

## References
PMID 15057822, PMID 22673903, PMID 15489334, PMID 15632090